Microbial metabolism in diverse environments - Lynx rufus (bobcat) (part 2 of 2)
KEGG pathway lruf01120
Organism: Lynx rufus (bobcat) (Eukaryotes > Animals > Mammals > Carnivora)
Derived from the reference map by orthology, which does not show that the pathway is active here.

Further reactions
  Oxaloacetate <=> Phosphoenolpyruvate. ITP + Oxaloacetate <=> IDP + Phosphoenolpyruvate + CO2 (R00726, EC 4.1.1.32). Catalysed by phosphoenolpyruvate carboxykinase (GTP): PCK1, PCK2.
  L-Glutamate <=> 2-Oxoglutarate. L-Glutamate + NAD+ + H2O <=> 2-Oxoglutarate + Ammonia + NADH + H+ (R00243, EC 1.4.1.3). Catalysed by glutamate dehydrogenase (NAD(P)+): GLUD1.
  2-Oxoglutarate <=> Succinyl-CoA. 2-Oxoglutarate + CoA + NAD+ <=> Succinyl-CoA + CO2 + NADH + H+ (R08549, EC 1.2.1.105). Catalysed by 2-oxoglutarate dehydrogenase E1 component: OGDHL (124506678), OGDH (124522952); dihydrolipoyl dehydrogenase: DLD; 2-oxoglutarate dehydrogenase E2 component (dihydrolipoamide succinyltransferase): DLST (124512641).
  L-Glutamate <=> 4-Aminobutanoate. L-Glutamate <=> 4-Aminobutanoate + CO2 (R00261, EC 4.1.1.15). Catalysed by glutamate decarboxylase: GAD2 (124502113), GAD1 (124515638), 124517024.
  4-Aminobutanoate <=> Succinate semialdehyde. 4-Aminobutanoate + 2-Oxoglutarate <=> Succinate semialdehyde + L-Glutamate (R01648, EC 2.6.1.19). Catalysed by 4-aminobutyrate aminotransferase / (S)-3-amino-2-methylpropionate transaminase: ABAT (124518059).
  L-Glutamate <=> L-Glutamyl-tRNA(Glu). tRNA(Glu) + L-Glutamate + ATP <=> L-Glutamyl-tRNA(Glu) + Diphosphate + AMP (R05578, EC 6.1.1.17). Catalysed by glutamyl-tRNA synthetase: EARS2 (124517992); bifunctional glutamyl/prolyl-tRNA synthetase: EPRS1 (124509940).
  5-Aminolevulinate <=> Porphobilinogen. 2 5-Aminolevulinate <=> Porphobilinogen + 2 H2O (R00036, EC 4.2.1.24). Catalysed by porphobilinogen synthase: ALAD (124503271).
  Porphobilinogen <=> Hydroxymethylbilane. 4 Porphobilinogen + H2O <=> Hydroxymethylbilane + 4 Ammonia (R00084, EC 2.5.1.61). Catalysed by hydroxymethylbilane synthase: HMBS (124505331).
  Hydroxymethylbilane <=> Uroporphyrinogen III. Hydroxymethylbilane <=> Uroporphyrinogen III + H2O (R03165, EC 4.2.1.75). Catalysed by uroporphyrinogen-III synthase: UROS (124507222).
  Isocitrate <=> 2-Oxoglutarate. Isocitrate + NAD+ <=> 2-Oxoglutarate + CO2 + NADH + H+ (R00709, EC 1.1.1.41). Catalysed by isocitrate dehydrogenase (NAD+): IDH3B (124503537), 124505462, IDH3G (124525854), IDH3A (124527854).
  3-Phospho-D-glycerate <=> 3-Phosphonooxypyruvate. 3-Phospho-D-glycerate + NAD+ <=> 3-Phosphonooxypyruvate + NADH + H+ (R01513, EC 1.1.1.95). Catalysed by D-3-phosphoglycerate dehydrogenase / 2-oxoglutarate reductase: PHGDH (124515175).
  L-Pipecolate <=> (S)-2,3,4,5-Tetrahydropyridine-2-carboxylate. L-Pipecolate + Oxygen <=> (S)-2,3,4,5-Tetrahydropyridine-2-carboxylate + Hydrogen peroxide (R02204, EC 1.5.3.7). Catalysed by sarcosine oxidase / L-pipecolate oxidase: PIPOX (124513128).
  L-2-Aminoadipate 6-semialdehyde <=> L-2-Aminoadipate. L-2-Aminoadipate 6-semialdehyde + NAD+ + H2O <=> L-2-Aminoadipate + NADH + H+ (R03102, EC 1.2.1.31). Catalysed by aldehyde dehydrogenase family 7 member A1: ALDH7A1.
  L-2-Aminoadipate 6-semialdehyde <=> L-2-Aminoadipate. L-2-Aminoadipate 6-semialdehyde + NADP+ + H2O <=> L-2-Aminoadipate + NADPH + H+ (R03103, EC 1.2.1.31). Catalysed by aldehyde dehydrogenase family 7 member A1: ALDH7A1.
  L-Serine <=> 5,10-Methylenetetrahydromethanopterin. L-Serine + 5,6,7,8-Tetrahydromethanopterin <=> 5,10-Methylenetetrahydromethanopterin + Glycine + H2O (R09099, EC 2.1.2.1). Catalysed by glycine hydroxymethyltransferase: SHMT2, SHMT1.
  2-Phospho-D-glycerate <=> 3-Phospho-D-glycerate (R01518, EC 5.4.2.11). Catalysed by 2,3-bisphosphoglycerate-dependent phosphoglycerate mutase: PGAM1 (124507030), PGAM2 (124523676); bisphosphoglycerate/phosphoglycerate mutase: BPGM (124524429).
  alpha-D-Glucose 6-phosphate <=> beta-D-Fructose 6-phosphate (R02740, EC 5.3.1.9). Catalysed by glucose-6-phosphate isomerase: GPI.
  Homogentisate <=> 4-Maleylacetoacetate. Homogentisate + Oxygen <=> 4-Maleylacetoacetate (R02519, EC 1.13.11.5). Catalysed by homogentisate 1,2-dioxygenase: HGD (124526563).
  4-Maleylacetoacetate <=> 4-Fumarylacetoacetate (R03181, EC 5.2.1.2). Catalysed by maleylacetoacetate isomerase: GSTZ1 (124512613).
  3-Fumarylpyruvate <=> Fumarate + Pyruvate. 3-Fumarylpyruvate + H2O <=> Fumarate + Pyruvate (R01085, EC 3.7.1.5). Catalysed by acylpyruvate hydrolase: FAHD1 (124525477).
  Gentisate aldehyde <=> 2,5-Dihydroxybenzoate. 2,5-Dihydroxybenzoate + Hydrogen peroxide <=> Gentisate aldehyde + Oxygen + H2O (R02657, EC 1.2.3.1). Catalysed by aldehyde oxidase: 124514163.
  S-(Hydroxymethyl)glutathione <=> S-Formylglutathione. S-(Hydroxymethyl)glutathione + NAD+ <=> S-Formylglutathione + NADH + H+ (R06983, EC 1.1.1.284). Catalysed by S-(hydroxymethyl)glutathione dehydrogenase / alcohol dehydrogenase: 124520876.
  S-Formylglutathione <=> Formate. S-Formylglutathione + H2O <=> Formate + Glutathione (R00527, EC 3.1.2.12). Catalysed by S-formylglutathione hydrolase: ESD (124512336).
  5-Methyltetrahydrofolate <=> 5,10-Methylenetetrahydrofolate. 5-Methyltetrahydrofolate + NADP+ <=> 5,10-Methylenetetrahydrofolate + NADPH + H+ (R01224, EC 1.5.1.53). Catalysed by methylenetetrahydrofolate reductase (NADPH): MTHFR (124514789).
  D-Gluconic acid <=> 6-Phospho-D-gluconate. ATP + D-Gluconic acid <=> ADP + 6-Phospho-D-gluconate (R01737, EC 2.7.1.12). Catalysed by gluconokinase: IDNK (124528850).
  Xanthine <=> Urate. Xanthine + NAD+ + H2O <=> Urate + NADH + H+ (R02103, EC 1.17.1.4). Catalysed by xanthine dehydrogenase/oxidase: 124503607, 124503661.
  Urate <=> 5-Hydroxyisourate. Urate + Oxygen + H2O <=> 5-Hydroxyisourate + Hydrogen peroxide (R02106, EC 1.7.3.3). Catalysed by urate oxidase: 124514465.
  5-Hydroxyisourate <=> 5-Hydroxy-2-oxo-4-ureido-2,5-dihydro-1H-imidazole-5-carboxylate. 5-Hydroxyisourate + H2O <=> 5-Hydroxy-2-oxo-4-ureido-2,5-dihydro-1H-imidazole-5-carboxylate (R06601, EC 3.5.2.17). Catalysed by 5-hydroxyisourate hydrolase: 124511605.
  Allantoate <=> (S)-Ureidoglycolate + Urea. Allantoate + H2O <=> (S)-Ureidoglycolate + Urea (R02422, EC 3.5.3.4). Catalysed by allantoicase: ALLC (124504355).
  Ammonia <=> L-Glutamine. ATP + L-Glutamate + Ammonia <=> ADP + Orthophosphate + L-Glutamine (R00253, EC 6.3.1.2). Catalysed by glutamine synthetase: GLUL (124510140).
  1,3,7-Trimethyluric acid <=> 3,6,8-Trimethylallantoin. 1,3,7-Trimethyluric acid + Oxygen + 2 H2O <=> 3,6,8-Trimethylallantoin + CO2 + Hydrogen peroxide (R07981, EC 1.7.3.3). Catalysed by urate oxidase: 124514465.
  3'-Phosphoadenylyl sulfate <=> Adenylyl sulfate. 3'-Phosphoadenylyl sulfate + H2O <=> Adenylyl sulfate + Orthophosphate (R00508, EC 3.1.3.7). Catalysed by 3'(2'), 5'-bisphosphate nucleotidase: BPNT1 (124509939); Golgi-resident PAP phosphatase: BPNT2 (124507660).
  Sulfite <=> Sulfate. Sulfite + Oxygen + H2O <=> Sulfate + Hydrogen peroxide (R00533, EC 1.8.3.1). Catalysed by sulfite oxidase: SUOX (124502242).
  Hydrogen sulfide <=> S-Sulfanylglutathione. Hydrogen sulfide + Glutathione + Quinone <=> S-Sulfanylglutathione + Hydroquinone (R11929, EC 1.8.5.8). Catalysed by eukaryotic sulfide quinone oxidoreductase: SQOR (124508615).
  S-Sulfanylglutathione <=> Sulfite. S-Sulfanylglutathione + Oxygen + H2O <=> Glutathione + Sulfite (R08678, EC 1.13.11.18). Catalysed by sulfur dioxygenase: ETHE1 (124511063).
  Methanethiol <=> Hydrogen sulfide. Methanethiol + Oxygen + H2O <=> Hydrogen sulfide + Formaldehyde + Hydrogen peroxide (R01851, EC 1.8.3.4). Catalysed by methanethiol oxidase: SELENBP1 (124515458).
  Thiosulfate <=> Sulfite. Thiosulfate + Cyanide ion <=> Sulfite + Thiocyanate (R01931, EC 2.8.1.1). Catalysed by thiosulfate/3-mercaptopyruvate sulfurtransferase: MPST (124502023), TST (124502454).
  Carbamoyl phosphate <=> Ammonia + CO2. 2 ATP + Ammonia + CO2 + H2O <=> 2 ADP + Orthophosphate + Carbamoyl phosphate (R00149, EC 6.3.4.16). Catalysed by carbamoyl-phosphate synthase (ammonia): CPS1 (124515815).
  D-Glucose 1-phosphate <=> UDP-glucose. UTP + D-Glucose 1-phosphate <=> Diphosphate + UDP-glucose (R00289, EC 2.7.7.9). Catalysed by UTP--glucose-1-phosphate uridylyltransferase: UGP2 (124504242).
  UDP-glucose <=> UDP-glucuronate. UDP-glucose + H2O + 2 NAD+ <=> UDP-glucuronate + 2 NADH + 2 H+ (R00286, EC 1.1.1.22). Catalysed by UDPglucose 6-dehydrogenase: UGDH (124520731).
  O-Phospho-L-serine <=> L-Serine. O-Phospho-L-serine + H2O <=> L-Serine + Orthophosphate (R00582, EC 3.1.3.3). Catalysed by phosphoserine phosphatase: PSPH (124519311).
  Ethanol <=> Acetaldehyde. Ethanol + NADP+ <=> Acetaldehyde + NADPH + H+ (R00746, EC 1.1.1.2). Catalysed by alcohol dehydrogenase (NADP+): AKR1A1 (124515454).
  Ethanol <=> Acetaldehyde. Ethanol + NAD+ <=> Acetaldehyde + NADH + H+ (R00754, EC 1.1.1.1). Catalysed by S-(hydroxymethyl)glutathione dehydrogenase / alcohol dehydrogenase: 124520876.
  D-Fructose <=> D-Fructose 1-phosphate. ATP + D-Fructose <=> ADP + D-Fructose 1-phosphate (R00866, EC 2.7.1.3). Catalysed by ketohexokinase: KHK (124503306).
  D-Fructose 1-phosphate <=> Glycerone phosphate. D-Fructose 1-phosphate <=> Glycerone phosphate + D-Glyceraldehyde (R02568, EC 4.1.2.13). Catalysed by fructose-bisphosphate aldolase, class I: ALDOB, ALDOC, ALDOA.
  alpha-D-Glucose <=> beta-D-Glucose (R01602, EC 5.1.3.3). Catalysed by aldose 1-epimerase: GALM (124503542).
  D-Glucono-1,5-lactone <=> D-Gluconic acid. D-Glucono-1,5-lactone + H2O <=> D-Gluconic acid (R01519, EC 3.1.1.17). Catalysed by gluconolactonase: RGN (124509699).
  beta-D-Glucose <=> beta-D-Glucose 6-phosphate. ATP + beta-D-Glucose <=> ADP + beta-D-Glucose 6-phosphate (R01600, EC 2.7.1.1, 2.7.1.2). Catalysed by hexokinase: HK2 (124503380), HKDC1 (124505861), HK1 (124506865), HK3 (124520100); glucokinase: GCK (124524269).
  beta-D-Glucose <=> beta-D-Glucose 6-phosphate. beta-D-Glucose + ADP <=> beta-D-Glucose 6-phosphate + AMP (R09086, EC 2.7.1.147). Catalysed by ADP-dependent glucokinase: ADPGK (124508422).
  alpha-D-Glucose <=> alpha-D-Glucose 6-phosphate. ATP + alpha-D-Glucose <=> ADP + alpha-D-Glucose 6-phosphate (R01786, EC 2.7.1.1, 2.7.1.2). Catalysed by hexokinase: HK2, HKDC1, HK1, HK3; glucokinase: GCK.
  alpha-D-Glucose <=> alpha-D-Glucose 6-phosphate. alpha-D-Glucose + ADP <=> alpha-D-Glucose 6-phosphate + AMP (R09085, EC 2.7.1.147). Catalysed by ADP-dependent glucokinase: ADPGK.
  D-Glucose 1-phosphate <=> alpha-D-Glucose 6-phosphate (R00959, EC 5.4.2.2). Catalysed by phosphoglucomutase: PGM1 (124516017); phosphoglucomutase / phosphopentomutase: PGM2 (124520184).
  Butanoyl-CoA <=> Crotonoyl-CoA. Butanoyl-CoA + FAD <=> FADH2 + Crotonoyl-CoA (R01175, EC 1.3.8.1). Catalysed by butyryl-CoA dehydrogenase: ACADS (124518395).
  Benzoyl phosphate <=> Benzoate. Benzoyl phosphate + H2O <=> Benzoate + Orthophosphate (R01421, EC 3.6.1.7). Catalysed by acylphosphatase: ACYP2 (124503540), ACYP1 (124512637).
  Pyridoxal <=> 4-Pyridoxate. Pyridoxal + Oxygen + H2O <=> 4-Pyridoxate + Hydrogen peroxide (R01709, EC 1.2.3.1). Catalysed by aldehyde oxidase: 124514163.
  Pyridoxamine <=> Pyridoxal. Pyridoxamine + H2O + Oxygen <=> Pyridoxal + Ammonia + Hydrogen peroxide (R01710, EC 1.4.3.5). Catalysed by pyridoxamine 5'-phosphate oxidase: PNPO (124513286).
  Pyridoxine <=> Pyridoxal. Pyridoxine + Oxygen <=> Pyridoxal + Hydrogen peroxide (R01711, EC 1.4.3.5). Catalysed by pyridoxamine 5'-phosphate oxidase: PNPO.
  L-Threonine <=> Glycine. L-Threonine <=> Glycine + Acetaldehyde (R00751, EC 4.1.2.48). Catalysed by threonine aldolase: 124513355.
  (S)-Lactate <=> Pyruvate. (S)-Lactate + NAD+ <=> Pyruvate + NADH + H+ (R00703, EC 1.1.1.27). Catalysed by L-lactate dehydrogenase: LDHB (124502309), LDHA (124505110), 124505180, 124506216, 124507753, 124509583, 124528295, LDHAL6B (124529375).
  epsilon-Caprolactone <=> 6-Hydroxyhexanoic acid. epsilon-Caprolactone + H2O <=> 6-Hydroxyhexanoic acid (R03751, EC 3.1.1.17). Catalysed by gluconolactonase: RGN.
  6-Hydroxyhexanoic acid <=> Adipate semialdehyde. 6-Hydroxyhexanoic acid + NADP+ <=> Adipate semialdehyde + NADPH + H+ (R05231, EC 1.1.1.2). Catalysed by alcohol dehydrogenase (NADP+): AKR1A1.
  3-Hydroxy-3-(4-methylpent-3-en-1-yl)glutaryl-CoA <=> 7-Methyl-3-oxo-6-octenoyl-CoA. 3-Hydroxy-3-(4-methylpent-3-en-1-yl)glutaryl-CoA <=> 7-Methyl-3-oxo-6-octenoyl-CoA + Acetate (R08090, EC 4.1.3.4). Catalysed by hydroxymethylglutaryl-CoA lyase: HMGCL (124515481), HMGCLL1 (124529312).
  3-Hydroxy-5-methylhex-4-enoyl-CoA <=> 5-Methyl-3-oxo-4-hexenoyl-CoA. 3-Hydroxy-5-methylhex-4-enoyl-CoA + NAD+ <=> 5-Methyl-3-oxo-4-hexenoyl-CoA + NADH + H+ (R08094, EC 1.1.1.35). Catalysed by 3-hydroxyacyl-CoA dehydrogenase: HADH.
  O-Phospho-L-serine <=> 3-Phosphonooxypyruvate. O-Phospho-L-serine + 2-Oxoglutarate <=> 3-Phosphonooxypyruvate + L-Glutamate (R04173, EC 2.6.1.52). Catalysed by phosphoserine aminotransferase: PSAT1 (124528731).
  Protoanemonin <=> cis-Acetylacrylate. Protoanemonin + H2O <=> cis-Acetylacrylate (R05510, EC 3.1.1.45). Catalysed by carboxymethylenebutenolidase: CMBL (124522585).
  cis-4-Carboxymethylenebut-2-en-4-olide <=> 2-Maleylacetate. cis-4-Carboxymethylenebut-2-en-4-olide + H2O <=> 2-Maleylacetate (R03893, EC 3.1.1.45). Catalysed by carboxymethylenebutenolidase: CMBL.
  Chloroacetaldehyde <=> Chloroacetic acid. Chloroacetaldehyde + NAD+ + H2O <=> Chloroacetic acid + NADH + H+ (R05286, EC 1.2.1.3). Catalysed by aldehyde dehydrogenase (NAD+): ALDH16A1, ALDH2, ALDH3A2, ALDH1B1.
  trans-3-Chloro-2-propene-1-ol <=> trans-3-Chloroallyl aldehyde. trans-3-Chloro-2-propene-1-ol + NAD+ <=> trans-3-Chloroallyl aldehyde + NADH + H+ (R05233, EC 1.1.1.1). Catalysed by S-(hydroxymethyl)glutathione dehydrogenase / alcohol dehydrogenase: 124520876.
  trans-3-Chloroallyl aldehyde <=> trans-3-Chloroacrylic acid. trans-3-Chloroallyl aldehyde + H2O <=> trans-3-Chloroacrylic acid + 2 H+ (R05237, EC 1.2.1.3). Catalysed by aldehyde dehydrogenase (NAD+): ALDH16A1, ALDH2, ALDH3A2, ALDH1B1.
  cis-3-Chloro-2-propene-1-ol <=> cis-3-Chloroallyl aldehyde. cis-3-Chloro-2-propene-1-ol + NAD+ <=> cis-3-Chloroallyl aldehyde + NADH + H+ (R05234, EC 1.1.1.1). Catalysed by S-(hydroxymethyl)glutathione dehydrogenase / alcohol dehydrogenase: 124520876.
  cis-3-Chloroallyl aldehyde <=> cis-3-Chloroacrylic acid. cis-3-Chloroallyl aldehyde + H2O <=> cis-3-Chloroacrylic acid + 2 H+ (R05238, EC 1.2.1.3). Catalysed by aldehyde dehydrogenase (NAD+): ALDH16A1, ALDH2, ALDH3A2, ALDH1B1.
  Phenylacetaldehyde <=> Phenylacetic acid. Phenylacetaldehyde + NAD+ + H2O <=> Phenylacetic acid + NADH + H+ (R02536, EC 1.2.1.5). Catalysed by aldehyde dehydrogenase (NAD(P)+): ALDH3B1, 124505161, ALDH3A1.
  Phenylacetaldehyde <=> Phenylacetic acid. Phenylacetaldehyde + NADP+ + H2O <=> Phenylacetic acid + NADPH + H+ (R02537, EC 1.2.1.5). Catalysed by aldehyde dehydrogenase (NAD(P)+): ALDH3B1, 124505161, ALDH3A1.
  cis-2-Chloro-4-carboxymethylenebut-2-en-1,4-olide <=> 2-Chloromaleylacetate. cis-2-Chloro-4-carboxymethylenebut-2-en-1,4-olide + H2O <=> 2-Chloromaleylacetate (R05511, EC 3.1.1.45). Catalysed by carboxymethylenebutenolidase: CMBL.
  trans-4-Carboxymethylenebut-2-en-4-olide <=> 2-Maleylacetate. trans-4-Carboxymethylenebut-2-en-4-olide + H2O <=> 2-Maleylacetate (R06838, EC 3.1.1.45). Catalysed by carboxymethylenebutenolidase: CMBL.
  2,5-Dichloro-carboxymethylenebut-2-en-4-olide <=> 2,5-Dichloro-4-oxohex-2-enedioate. 2,5-Dichloro-carboxymethylenebut-2-en-4-olide + H2O <=> 2,5-Dichloro-4-oxohex-2-enedioate (R06835, EC 3.1.1.45). Catalysed by carboxymethylenebutenolidase: CMBL.
  1-Hydroxymethylnaphthalene <=> 1-Naphthaldehyde. 1-Hydroxymethylnaphthalene + NAD+ <=> 1-Naphthaldehyde + NADH + H+ (R06917, EC 1.1.1.1). Catalysed by S-(hydroxymethyl)glutathione dehydrogenase / alcohol dehydrogenase: 124520876.
  (2-Naphthyl)methanol <=> 2-Naphthaldehyde. (2-Naphthyl)methanol + NAD+ <=> 2-Naphthaldehyde + NADH + H+ (R06927, EC 1.1.1.1). Catalysed by S-(hydroxymethyl)glutathione dehydrogenase / alcohol dehydrogenase: 124520876.
  2,4-Diamino-6-nitrotoluene <=> 4-Acetamido-2-amino-6-nitrotoluene. 2,4-Diamino-6-nitrotoluene + Acetyl-CoA <=> 4-Acetamido-2-amino-6-nitrotoluene + CoA (R08036, EC 2.3.1.5). Catalysed by arylamine N-acetyltransferase: 124520911.
  5-Fluoromuconolactone <=> 2-Maleylacetate. 5-Fluoromuconolactone + H2O <=> 2-Maleylacetate + Hydrofluoric acid (R08120, EC 3.1.1.45). Catalysed by carboxymethylenebutenolidase: CMBL.
  4-Fluoromuconolactone <=> 2-Maleylacetate. 4-Fluoromuconolactone + H2O <=> 2-Maleylacetate + Hydrofluoric acid (R08121, EC 3.1.1.45). Catalysed by carboxymethylenebutenolidase: CMBL.
  L-Fucose <=> L-Fucono-1,5-lactone. L-Fucose + NAD+ <=> L-Fucono-1,5-lactone + NADH + H+ (R08926, EC 1.1.1.122). Catalysed by D-threo-aldose 1-dehydrogenase: HSD17B14 (124511934).
  L-Fuconate <=> 2-Dehydro-3-deoxy-L-fuconate. L-Fuconate <=> 2-Dehydro-3-deoxy-L-fuconate + H2O (R03688, EC 4.2.1.68). Catalysed by L-fuconate dehydratase: ENOSF1 (124517622).
  2,3,5-Trichlorodienelactone <=> 2,3,5-Trichloromaleylacetate. 2,3,5-Trichlorodienelactone + H2O <=> 2,3,5-Trichloromaleylacetate (R09136, EC 3.1.1.45). Catalysed by carboxymethylenebutenolidase: CMBL.
  3-Chloro-2-methyldienelactone <=> 3-Chloro-2-methylmaleylacetate. 3-Chloro-2-methyldienelactone + H2O <=> 3-Chloro-2-methylmaleylacetate (R09220, EC 3.1.1.45). Catalysed by carboxymethylenebutenolidase: CMBL.
  2-Chloro-5-methyl-cis-dienelactone <=> 2-Chloro-5-methylmaleylacetate. 2-Chloro-5-methyl-cis-dienelactone + H2O <=> 2-Chloro-5-methylmaleylacetate (R09222, EC 3.1.1.45). Catalysed by carboxymethylenebutenolidase: CMBL.

Other genes on the map
  AMACR (124522298): alpha-methylacyl-CoA racemase [K01796; EC 5.1.99.4]
  FUOM (124506778): L-fucose mutarotase [K02431; EC 5.1.3.29]
  PDHX (124505719): dihydrolipoamide dehydrogenase-binding protein of pyruvate dehydrogenase complex [K13997]

Modules complete in this genome
  Pentose phosphate pathway, oxidative phase, glucose-6P => ribulose-5P (M00006)
  Pentose phosphate pathway, non-oxidative phase, fructose-6P => ribose-5P (M00007)
